Pathway: Biosynthesis of cofactors - Streptomyces aquilus (part 1 of 2)
KEGG pathway saqu01240
Organism: Streptomyces aquilus (Prokaryotes > Bacteria > Actinomycetota > Streptomyces)
Derived from the reference map by orthology, which does not show that the pathway is active here.
Class: Pathway map

## Cobalamin biosynthesis, cobyrinate a,c-diamide => cobalamin (module M00122, complete in this genome)
Step 1: Cob(II)yrinate a,c diamide => Adenosyl cobyrinate a,c diamide. 2 ATP + 2 Cob(II)yrinate a,c diamide + [Reduced NADPH---hemoprotein reductase] <=> 2 Triphosphate + 2 Adenosyl cobyrinate a,c diamide + [Oxidized NADPH---hemoprotein reductase] (R12184, EC 2.5.1.17). Catalysed by cob(I)alamin adenosyltransferase: EJC51_32910; cob(I)alamin adenosyltransferase: cobO (EJC51_12380).
Step 2: Adenosyl cobyrinate a,c diamide => Adenosyl cobyrinate hexaamide. Adenosyl cobyrinate a,c diamide + 4 L-Glutamine + 4 ATP + 4 H2O <=> Adenosyl cobyrinate hexaamide + 4 L-Glutamate + 4 Orthophosphate + 4 ADP (R05225, EC 6.3.5.10). Catalysed by adenosylcobyric acid synthase: EJC51_12365.
Step 3: Adenosyl cobyrinate hexaamide => Adenosyl cobinamide. ATP + Adenosyl cobyrinate hexaamide + (R)-1-Aminopropan-2-ol <=> ADP + Orthophosphate + Adenosyl cobinamide (R07302, EC 6.3.1.10). Catalysed by adenosylcobinamide-phosphate synthase: EJC51_12360.
Step 4: Adenosyl cobinamide => Adenosyl cobinamide phosphate. Adenosyl cobinamide + ATP <=> Adenosyl cobinamide phosphate + ADP (R05221, EC 2.7.1.156). Catalysed by adenosylcobinamide kinase / adenosylcobinamide-phosphate guanylyltransferase: EJC51_14505. Alternatively: Adenosyl cobinamide + GTP <=> Adenosyl cobinamide phosphate + GDP (R06558, EC 2.7.1.156). Catalysed by adenosylcobinamide kinase / adenosylcobinamide-phosphate guanylyltransferase: EJC51_14505.
* Alternative to steps 3-4: Adenosyl cobyrinate hexaamide => Adenosyl cobinamide phosphate. Adenosyl cobyrinate hexaamide + D-1-Aminopropan-2-ol O-phosphate + ATP <=> Adenosyl cobinamide phosphate + ADP + Orthophosphate (R06529, EC 6.3.1.10). Catalysed by adenosylcobinamide-phosphate synthase: EJC51_12360.
Step 5: Adenosyl cobinamide phosphate => Adenosine-GDP-cobinamide. Adenosyl cobinamide phosphate + GTP <=> Adenosine-GDP-cobinamide + Diphosphate (R05222, EC 2.7.7.62). Catalysed by adenosylcobinamide kinase / adenosylcobinamide-phosphate guanylyltransferase: EJC51_14505.
Step 6: New starting compound: Dimethylbenzimidazole => N1-(5-Phospho-alpha-D-ribosyl)-5,6-dimethylbenzimidazole. Nicotinate D-ribonucleotide + Dimethylbenzimidazole <=> Nicotinate + N1-(5-Phospho-alpha-D-ribosyl)-5,6-dimethylbenzimidazole + H+ (R04148, EC 2.4.2.21). Catalysed by nicotinate-nucleotide--dimethylbenzimidazole phosphoribosyltransferase: cobT (EJC51_10390), cobT (EJC51_14515).
Step 7: N1-(5-Phospho-alpha-D-ribosyl)-5,6-dimethylbenzimidazole => alpha-Ribazole. N1-(5-Phospho-alpha-D-ribosyl)-5,6-dimethylbenzimidazole + H2O <=> alpha-Ribazole + Orthophosphate (R04594, EC 3.1.3.73). Catalysed by ribonuclease H / adenosylcobalamin/alpha-ribazole phosphatase: EJC51_15305.
Step 8: Adenosine-GDP-cobinamide + alpha-Ribazole => Cobamide coenzyme. Cobamide coenzyme + GMP <=> Adenosine-GDP-cobinamide + alpha-Ribazole (R05223, EC 2.7.8.26). Catalysed by adenosylcobinamide-GDP ribazoletransferase: EJC51_14535.

## Heme biosynthesis, bacteria, glutamyl-tRNA => coproporphyrin III => heme (module M00926, complete in this genome)
Step 1: L-Glutamyl-tRNA(Glu) => (S)-4-Amino-5-oxopentanoate. L-Glutamyl-tRNA(Glu) + NADPH + H+ <=> (S)-4-Amino-5-oxopentanoate + tRNA(Glu) + NADP+ (R04109, EC 1.2.1.70). Catalysed by glutamyl-tRNA reductase: EJC51_27750.
Step 2: (S)-4-Amino-5-oxopentanoate => 5-Aminolevulinate. 5-Aminolevulinate <=> (S)-4-Amino-5-oxopentanoate (R02272, EC 5.4.3.8). Catalysed by glutamate-1-semialdehyde 2,1-aminomutase: EJC51_05295, hemL (EJC51_28040).
Step 3: 5-Aminolevulinate => Porphobilinogen. 2 5-Aminolevulinate <=> Porphobilinogen + 2 H2O (R00036, EC 4.2.1.24). Catalysed by porphobilinogen synthase: hemB (EJC51_27780).
Step 4: Porphobilinogen => Hydroxymethylbilane. 4 Porphobilinogen + H2O <=> Hydroxymethylbilane + 4 Ammonia (R00084, EC 2.5.1.61). Catalysed by hydroxymethylbilane synthase: hemC (EJC51_05475), hemC (EJC51_17800), EJC51_27755.
Step 5: Hydroxymethylbilane => Uroporphyrinogen III. Hydroxymethylbilane <=> Uroporphyrinogen III + H2O (R03165, EC 4.2.1.75). Catalysed by uroporphyrinogen-III synthase: EJC51_20135; uroporphyrinogen III methyltransferase / synthase: EJC51_27760.
Step 6: Uroporphyrinogen III => Coproporphyrinogen III. Uroporphyrinogen III <=> Coproporphyrinogen III + 4 CO2 (R03197, EC 4.1.1.37). Catalysed by uroporphyrinogen decarboxylase: hemE (EJC51_35995).
Step 7: Coproporphyrinogen III => Coproporphyrin III. Coproporphyrinogen III + 3 Oxygen <=> Coproporphyrin III + 3 Hydrogen peroxide (R04178, EC 1.3.3.15). Catalysed by protoporphyrinogen/coproporphyrinogen III oxidase: hemG (EJC51_36020).
Step 8: Coproporphyrin III => Fe-coproporphyrin III. Fe-coproporphyrin III + 2 H+ <=> Coproporphyrin III + Fe2+ (R11329, EC 4.99.1.9). Catalysed by protoporphyrin/coproporphyrin ferrochelatase: EJC51_35420.
Step 9: Fe-coproporphyrin III => Heme. Fe-coproporphyrin III + 2 Hydrogen peroxide <=> Heme + 2 CO2 + 4 H2O (R11522, EC 1.3.98.5). Catalysed by hydrogen peroxide-dependent heme synthase: EJC51_36025.

## Siroheme biosynthesis, glutamyl-tRNA => siroheme (module M00846, complete in this genome)
Step 1: L-Glutamyl-tRNA(Glu) => (S)-4-Amino-5-oxopentanoate. Reaction R04109 (EJC51_27750), as in step 1 of module M00926.
Step 2: (S)-4-Amino-5-oxopentanoate => 5-Aminolevulinate. Reaction R02272 (EJC51_05295, hemL), as in step 2 of module M00926.
Step 3: 5-Aminolevulinate => Porphobilinogen. Reaction R00036 (hemB), as in step 3 of module M00926.
Step 4: Porphobilinogen => Hydroxymethylbilane. Reaction R00084 (hemC, EJC51_27755), as in step 4 of module M00926.
Step 5: Hydroxymethylbilane => Uroporphyrinogen III. Reaction R03165 (EJC51_20135, EJC51_27760), as in step 5 of module M00926.
Step 6: Uroporphyrinogen III => Precorrin 2. 2 S-Adenosyl-L-methionine + Uroporphyrinogen III <=> 2 S-Adenosyl-L-homocysteine + Precorrin 2 (R03194, EC 2.1.1.107). Catalysed by uroporphyrin-III C-methyltransferase / precorrin-2 dehydrogenase / sirohydrochlorin ferrochelatase: cobA (EJC51_10385); uroporphyrinogen III methyltransferase / synthase: EJC51_27760.
Step 7: Precorrin 2 => Sirohydrochlorin. Precorrin 2 + NAD+ <=> Sirohydrochlorin + NADH + H+ (R03947, EC 1.3.1.76). Catalysed by uroporphyrin-III C-methyltransferase / precorrin-2 dehydrogenase / sirohydrochlorin ferrochelatase: cobA.
Step 8: Sirohydrochlorin => Siroheme. Siroheme + 2 H+ <=> Fe2+ + Sirohydrochlorin (R02864, EC 4.99.1.4). Catalysed by uroporphyrin-III C-methyltransferase / precorrin-2 dehydrogenase / sirohydrochlorin ferrochelatase: cobA.

## Menaquinone biosynthesis, futalosine pathway (module M00930, complete in this genome)
Step 1: Chorismate => 3-[(1-Carboxyvinyl)oxy]benzoate. Chorismate <=> 3-[(1-Carboxyvinyl)oxy]benzoate + H2O (R10666, EC 4.2.1.151). Catalysed by chorismate dehydratase: EJC51_28280.
Step 2: 3-[(1-Carboxyvinyl)oxy]benzoate => 6-Amino-6-deoxyfutalosine. S-Adenosyl-L-methionine + 3-[(1-Carboxyvinyl)oxy]benzoate + H2O <=> 6-Amino-6-deoxyfutalosine + L-Methionine + HCO3- (R10667, EC 2.5.1.120). Catalysed by aminodeoxyfutalosine synthase: mqnE (EJC51_28155).
Step 3: 6-Amino-6-deoxyfutalosine => Futalosine. 6-Amino-6-deoxyfutalosine + H2O <=> Futalosine + Ammonia (R10695, EC 3.5.4.40). Catalysed by aminodeoxyfutalosine deaminase: EJC51_34465.
Step 4: Futalosine => Dehypoxanthine futalosine. Futalosine + H2O <=> Dehypoxanthine futalosine + Hypoxanthine (R08587, EC 3.2.2.26). Catalysed by futalosine hydrolase: EJC51_22700.
Step 5: Dehypoxanthine futalosine => Cyclic dehypoxanthine futalosine. Dehypoxanthine futalosine + S-Adenosyl-L-methionine <=> Cyclic dehypoxanthine futalosine + 5'-Deoxyadenosine + L-Methionine (R08588, EC 1.21.98.1). Catalysed by cyclic dehypoxanthinyl futalosine synthase: mqnC (EJC51_28480).
Step 6: Cyclic dehypoxanthine futalosine => 1,4-Dihydroxy-6-naphthoate. Cyclic dehypoxanthine futalosine <=> 1,4-Dihydroxy-6-naphthoate + Glycerone (R08589, EC 4.1.99.29). Catalysed by 5,8-dihydroxy-2-naphthoate synthase: EJC51_22705.

## Pyrimidine ribonucleotide biosynthesis, UMP => UDP/UTP,CDP/CTP (module M00052, complete in this genome)
Step 1: UMP <=> UDP. ATP + UMP <=> ADP + UDP (R00158, EC 2.7.4.22). Catalysed by uridylate kinase: EJC51_34335.
Step 2: UDP <=> UTP. ATP + UDP <=> ADP + UTP (R00156, EC 2.7.4.6). Catalysed by nucleoside-diphosphate kinase: EJC51_17215.
Step 3: UTP => CTP. ATP + UTP + Ammonia <=> ADP + Orthophosphate + CTP (R00571, EC 6.3.4.2). Catalysed by CTP synthase: EJC51_11890. Alternatively: ATP + UTP + L-Glutamine + H2O <=> ADP + Orthophosphate + CTP + L-Glutamate (R00573, EC 6.3.4.2). Catalysed by CTP synthase: EJC51_11890.
Step 4: CTP <=> CDP. ATP + CDP <=> ADP + CTP (R00570, EC 2.7.4.6). Catalysed by nucleoside-diphosphate kinase: EJC51_17215.

## NAD biosynthesis, aspartate => quinolinate => NAD (module M00115, complete in this genome)
Step 1: L-Aspartate => Iminoaspartate. L-Aspartate + Oxygen <=> Iminoaspartate + Hydrogen peroxide (R00481, EC 1.4.3.16). Catalysed by L-aspartate oxidase: EJC51_27435.
Step 2: Iminoaspartate => Quinolinate. Quinolinate + 2 H2O + Orthophosphate <=> Iminoaspartate + Glycerone phosphate (R04292, EC 2.5.1.72). Catalysed by quinolinate synthase: nadA (EJC51_14450).
Step 3: Quinolinate => Nicotinate D-ribonucleotide. Nicotinate D-ribonucleotide + Diphosphate + CO2 <=> Quinolinate + 5-Phospho-alpha-D-ribose 1-diphosphate (R03348, EC 2.4.2.19). Catalysed by nicotinate-nucleotide pyrophosphorylase (carboxylating): EJC51_27440.
Step 4: Nicotinate D-ribonucleotide => Deamino-NAD+. ATP + Nicotinate D-ribonucleotide <=> Diphosphate + Deamino-NAD+ (R03005, EC 2.7.7.18). Catalysed by nicotinate-nucleotide adenylyltransferase: EJC51_17010.
Step 5: Deamino-NAD+ => NAD+. ATP + Deamino-NAD+ + L-Glutamine + H2O <=> AMP + Diphosphate + NAD+ + L-Glutamate (R00257, EC 6.3.5.1). Catalysed by NAD+ synthase (glutamine-hydrolysing): EJC51_14930.

## Pantothenate biosynthesis, valine/L-aspartate => pantothenate (module M00119, complete in this genome)
Step 1: L-Valine <=> 3-Methyl-2-oxobutanoic acid. L-Valine + 2-Oxoglutarate <=> 3-Methyl-2-oxobutanoic acid + L-Glutamate (R01214, EC 2.6.1.42). Catalysed by branched-chain amino acid aminotransferase: EJC51_10320, EJC51_33815.
Step 2: 3-Methyl-2-oxobutanoic acid => 2-Dehydropantoate. 5,10-Methylenetetrahydrofolate + 3-Methyl-2-oxobutanoic acid + H2O <=> Tetrahydrofolate + 2-Dehydropantoate (R01226, EC 2.1.2.11). Catalysed by 3-methyl-2-oxobutanoate hydroxymethyltransferase: panB (EJC51_14955).
Step 3: 2-Dehydropantoate => (R)-Pantoate. (R)-Pantoate + NADP+ <=> 2-Dehydropantoate + NADPH + H+ (R02472, EC 1.1.1.169). Catalysed by 2-dehydropantoate 2-reductase: EJC51_15655, EJC51_36580, EJC51_38340.
Step 4: New starting compound: L-Aspartate => beta-Alanine. L-Aspartate <=> beta-Alanine + CO2 (R00489, EC 4.1.1.11). Catalysed by aspartate 1-decarboxylase: EJC51_40340.
Step 5: (R)-Pantoate + beta-Alanine => Pantothenate. ATP + (R)-Pantoate + beta-Alanine <=> AMP + Diphosphate + Pantothenate (R02473, EC 6.3.2.1). Catalysed by pantoate--beta-alanine ligase: EJC51_27430.

## Coenzyme A biosynthesis, pantothenate => CoA (module M00120, complete in this genome)
Step 1: Pantothenate => D-4'-Phosphopantothenate. ATP + Pantothenate <=> ADP + D-4'-Phosphopantothenate (R03018, EC 2.7.1.33). Catalysed by type I pantothenate kinase: EJC51_29315; type III pantothenate kinase: EJC51_27445.
Step 2: D-4'-Phosphopantothenate => (R)-4'-Phosphopantothenoyl-L-cysteine. CTP + D-4'-Phosphopantothenate + L-Cysteine <=> CMP + Diphosphate + (R)-4'-Phosphopantothenoyl-L-cysteine (R04231, EC 6.3.2.5). Catalysed by phosphopantothenoylcysteine decarboxylase / phosphopantothenate---cysteine ligase: coaBC (EJC51_09940).
Step 3: (R)-4'-Phosphopantothenoyl-L-cysteine => Pantetheine 4'-phosphate. (R)-4'-Phosphopantothenoyl-L-cysteine <=> Pantetheine 4'-phosphate + CO2 (R03269, EC 4.1.1.36). Catalysed by phosphopantothenoylcysteine decarboxylase / phosphopantothenate---cysteine ligase: coaBC.
Step 4: Pantetheine 4'-phosphate => Dephospho-CoA. ATP + Pantetheine 4'-phosphate <=> Diphosphate + Dephospho-CoA (R03035, EC 2.7.7.3). Catalysed by pantetheine-phosphate adenylyltransferase: EJC51_34115.
Step 5: Dephospho-CoA => CoA. ATP + Dephospho-CoA <=> ADP + CoA (R00130, EC 2.7.1.24). Catalysed by dephospho-CoA kinase: EJC51_13430.

## Biotin biosynthesis, pimeloyl-ACP/CoA => biotin (module M00123, complete in this genome)
Step 1: Pimeloyl-[acyl-carrier protein] => 8-Amino-7-oxononanoate. Pimeloyl-[acyl-carrier protein] + L-Alanine <=> 8-Amino-7-oxononanoate + Acyl-carrier protein + CO2 (R10124, EC 2.3.1.47). Catalysed by 8-amino-7-oxononanoate synthase: EJC51_03085, EJC51_08660.
Step 2: New starting compound: Pimeloyl-CoA => 8-Amino-7-oxononanoate. Pimeloyl-CoA + L-Alanine <=> 8-Amino-7-oxononanoate + CoA + CO2 (R03210, EC 2.3.1.47). Catalysed by 8-amino-7-oxononanoate synthase: EJC51_03085, EJC51_08660.
Step 3: 8-Amino-7-oxononanoate => 7,8-Diaminononanoate. S-Adenosyl-L-methionine + 8-Amino-7-oxononanoate <=> S-Adenosyl-4-methylthio-2-oxobutanoate + 7,8-Diaminononanoate (R03231, EC 2.6.1.62). Catalysed by adenosylmethionine---8-amino-7-oxononanoate aminotransferase: EJC51_08670.
Step 4: 7,8-Diaminononanoate => Dethiobiotin. ATP + 7,8-Diaminononanoate + CO2 <=> ADP + Orthophosphate + Dethiobiotin (R03182, EC 6.3.3.3). Catalysed by dethiobiotin synthetase: bioD (EJC51_08675).
Step 5: Dethiobiotin => Biotin. Dethiobiotin + Sulfur donor + 2 S-Adenosyl-L-methionine + 2 e- + 2 H+ <=> Biotin + 2 L-Methionine + 2 5'-Deoxyadenosine (R01078, EC 2.8.1.6). Catalysed by biotin synthase: bioB (EJC51_08665).

## Adenine ribonucleotide biosynthesis, IMP => ADP,ATP (module M00049, complete in this genome)
Step 1: IMP => N6-(1,2-Dicarboxyethyl)-AMP. GTP + IMP + L-Aspartate <=> GDP + Orthophosphate + N6-(1,2-Dicarboxyethyl)-AMP (R01135, EC 6.3.4.4). Catalysed by adenylosuccinate synthase: EJC51_26545.
Step 2: N6-(1,2-Dicarboxyethyl)-AMP => AMP. N6-(1,2-Dicarboxyethyl)-AMP <=> Fumarate + AMP (R01083, EC 4.3.2.2). Catalysed by adenylosuccinate lyase: EJC51_08750.
Step 3: AMP => ADP. ATP + AMP <=> 2 ADP (R00127, EC 2.7.4.3). Catalysed by adenylate kinase: EJC51_29210.
Step 4: ADP => ATP. ATP + NDP <=> ADP + Nucleoside triphosphate (R00331, EC 2.7.4.6). Catalysed by nucleoside-diphosphate kinase: EJC51_17215.

## Lipoic acid biosynthesis, plants and bacteria, octanoyl-ACP => dihydrolipoyl-E2/H (module M00881, complete in this genome)
Step 1: Octanoyl-[acp] => [Lipoyl-carrier protein E2]-N6-octanoyl-L-lysine. Octanoyl-[acp] + Lipoyl-carrier protein E2 <=> [Lipoyl-carrier protein E2]-N6-octanoyl-L-lysine + Acyl-carrier protein (R12427, EC 2.3.1.181). Catalysed by lipoyl(octanoyl) transferase: lipB (EJC51_14650).
Step 2: [Lipoyl-carrier protein E2]-N6-octanoyl-L-lysine => Enzyme N6-(dihydrolipoyl)lysine. [Lipoyl-carrier protein E2]-N6-octanoyl-L-lysine + [Fe-S] cluster scaffold protein carrying a [4Fe-4S]2+ cluster + 2 S-Adenosyl-L-methionine + 2 Reduced [2Fe-2S] ferredoxin + 8 H+ <=> Enzyme N6-(dihydrolipoyl)lysine + [Fe-S] cluster scaffold protein + 2 Hydrogen sulfide + 4 Fe2+ + 2 L-Methionine + 2 5'-Deoxyadenosine + 2 Oxidized [2Fe-2S] ferredoxin (R12423, EC 2.8.1.8). Catalysed by lipoyl synthase: lipA (EJC51_14655).
Step 3: From the substrate of step 1: Octanoyl-[acp] => [Glycine cleavage system H]-N6-octanoyl-L-lysine. Octanoyl-[acp] + Glycine cleavage system H <=> [Glycine cleavage system H]-N6-octanoyl-L-lysine + Acyl-carrier protein (R12428, EC 2.3.1.181). Catalysed by lipoyl(octanoyl) transferase: lipB.
Step 4: [Glycine cleavage system H]-N6-octanoyl-L-lysine => Dihydrolipoylprotein. [Glycine cleavage system H]-N6-octanoyl-L-lysine + [Fe-S] cluster scaffold protein carrying a [4Fe-4S]2+ cluster + 2 S-Adenosyl-L-methionine + 2 Reduced [2Fe-2S] ferredoxin + 8 H+ <=> Dihydrolipoylprotein + [Fe-S] cluster scaffold protein + 2 Hydrogen sulfide + 4 Fe2+ + 2 L-Methionine + 2 5'-Deoxyadenosine + 2 Oxidized [2Fe-2S] ferredoxin (R12424, EC 2.8.1.8). Catalysed by lipoyl synthase: lipA.

## Cobalamin biosynthesis, anaerobic, uroporphyrinogen III => sirohydrochlorin => cobyrinate a,c-diamide (module M00924, partly present)
Step 1: Uroporphyrinogen III => Precorrin 2. Reaction R03194 (cobA, EJC51_27760), as in step 6 of module M00846.
Step 2: Precorrin 2 => Sirohydrochlorin. Reaction R03947 (cobA), as in step 7 of module M00846.
Step 3: Sirohydrochlorin => Cobalt-sirohydrochlorin. Sirohydrochlorin + Cobalt ion <=> Cobalt-sirohydrochlorin + 2 H+ (R05807, EC 4.99.1.3). Catalysed by sirohydrochlorin cobaltochelatase: EJC51_12420.
Step 4: Cobalt-sirohydrochlorin => Cobalt-factor III. Cobalt-sirohydrochlorin + S-Adenosyl-L-methionine <=> Cobalt-factor III + S-Adenosyl-L-homocysteine (R05808, EC 2.1.1.151). Catalysed by precorrin-2/cobalt-factor-2 C20-methyltransferase: cobI (EJC51_12390).
Step 5: Cobalt-factor III => Cobalt-precorrin 4. S-Adenosyl-L-methionine + Cobalt-factor III + Reduced acceptor <=> S-Adenosyl-L-homocysteine + Cobalt-precorrin 4 + Acceptor (R11580, EC 2.1.1.272). Catalysed by cobalt-precorrin 5A hydrolase / cobalt-factor III methyltransferase / precorrin-3B C17-methyltransferase: cobJ (EJC51_12410).
Step 6: Cobalt-precorrin 4 => Cobalt-precorrin 5A. Cobalt-precorrin 4 + S-Adenosyl-L-methionine <=> Cobalt-precorrin 5A + S-Adenosyl-L-homocysteine (R05810, EC 2.1.1.271). Catalysed by precorrin-4/cobalt-precorrin-4 C11-methyltransferase: cobM (EJC51_12400).
Step 7: Cobalt-precorrin 5A => Cobalt-precorrin 5B. Cobalt-precorrin 5A + H2O <=> Cobalt-precorrin 5B + Acetaldehyde (R07772, EC 3.7.1.12). Catalysed by cobalt-precorrin 5A hydrolase / cobalt-factor III methyltransferase / precorrin-3B C17-methyltransferase: cobJ.
Step 8: Cobalt-precorrin 5B => Cobalt-precorrin 6. Reaction R07773. No gene is listed for this step.
Step 9: Cobalt-precorrin 6 => Cobalt-dihydro-precorrin 6. Cobalt-precorrin 6 + NADH + H+ <=> Cobalt-dihydro-precorrin 6 + NAD+ (R05812, EC 1.3.1.106). Catalysed by precorrin-6A/cobalt-precorrin-6A reductase: EJC51_39835.
Step 10: Cobalt-dihydro-precorrin 6 => Cobalt-precorrin 7. Cobalt-dihydro-precorrin 6 + S-Adenosyl-L-methionine <=> Cobalt-precorrin 7 + S-Adenosyl-L-homocysteine + CO2 (R07774, EC 2.1.1.196). Catalysed by precorrin-6B C5,15-methyltransferase / cobalt-precorrin-6B C5,C15-methyltransferase: cbiE (EJC51_10395), cbiE (EJC51_12405).
Step 11: Cobalt-precorrin 7 => Cobalt-precorrin 8. Cobalt-precorrin 7 + S-Adenosyl-L-methionine <=> Cobalt-precorrin 8 + S-Adenosyl-L-homocysteine (R07775, EC 2.1.1.289). Catalysed by precorrin-6B C5,15-methyltransferase / cobalt-precorrin-6B C5,C15-methyltransferase: cbiE.
Step 12: Cobalt-precorrin 8 <=> Cobyrinate (R05814, EC 5.4.99.60). Catalysed by precorrin-8X/cobalt-precorrin-8 methylmutase: EJC51_12415.
Step 13: Cobyrinate => Cob(II)yrinate a,c diamide. Cobyrinate + 2 L-Glutamine + 2 ATP + 2 H2O <=> Cob(II)yrinate a,c diamide + 2 L-Glutamate + 2 ADP + 2 Orthophosphate (R05815, EC 6.3.5.11). Catalysed by cobyrinic acid a,c-diamide synthase: EJC51_12385.

## Heme biosynthesis, plants and bacteria, glutamate => heme (module M00121, partly present)
Step 1: L-Glutamate => L-Glutamyl-tRNA(Glu). tRNA(Glu) + L-Glutamate + ATP <=> L-Glutamyl-tRNA(Glu) + Diphosphate + AMP (R05578, EC 6.1.1.17). Catalysed by glutamyl-tRNA synthetase: EJC51_33970.
Step 2: L-Glutamyl-tRNA(Glu) => (S)-4-Amino-5-oxopentanoate. Reaction R04109 (EJC51_27750), as in step 1 of module M00926.
Step 3: (S)-4-Amino-5-oxopentanoate => 5-Aminolevulinate. Reaction R02272 (EJC51_05295, hemL), as in step 2 of module M00926.
Step 4: 5-Aminolevulinate => Porphobilinogen. Reaction R00036 (hemB), as in step 3 of module M00926.
Step 5: Porphobilinogen => Hydroxymethylbilane. Reaction R00084 (hemC, EJC51_27755), as in step 4 of module M00926.
Step 6: Hydroxymethylbilane => Uroporphyrinogen III. Reaction R03165 (EJC51_20135, EJC51_27760), as in step 5 of module M00926.
Step 7: Uroporphyrinogen III => Coproporphyrinogen III. Reaction R03197 (hemE), as in step 6 of module M00926.
Step 8: Coproporphyrinogen III => Protoporphyrinogen IX. Reaction R03220 or R06895. No gene is listed for this step.
Step 9: Protoporphyrinogen IX => Protoporphyrin. Protoporphyrinogen IX + 3 Oxygen <=> Protoporphyrin + 3 Hydrogen peroxide (R03222, EC 1.3.3.4). Catalysed by protoporphyrinogen/coproporphyrinogen III oxidase: hemG. Alternatively: Protoporphyrinogen IX + 3 Quinone <=> Protoporphyrin + 3 Hydroquinone (R09489, EC 1.3.5.3). Catalysed by menaquinone-dependent protoporphyrinogen oxidase: EJC51_04560, EJC51_04660.
Step 10: Protoporphyrin => Heme. Protoporphyrin + Fe2+ <=> Heme + 2 H+ (R00310, EC 4.98.1.1). Catalysed by protoporphyrin/coproporphyrin ferrochelatase: EJC51_35420.

## Cobalamin biosynthesis, aerobic, uroporphyrinogen III => precorrin 2 => cobyrinate a,c-diamide (module M00925, partly present)
Step 1: Uroporphyrinogen III => Precorrin 2. Reaction R03194 (cobA, EJC51_27760), as in step 6 of module M00846.
Step 2: Precorrin 2 => Precorrin 3A. S-Adenosyl-L-methionine + Precorrin 2 <=> S-Adenosyl-L-homocysteine + Precorrin 3A + H+ (R03948, EC 2.1.1.130). Catalysed by precorrin-2/cobalt-factor-2 C20-methyltransferase: cobI.
Step 3: Precorrin 3A => Precorrin 3B. Reaction R05217. No gene is listed for this step.
Step 4: Precorrin 3B => Precorrin 4. S-Adenosyl-L-methionine + Precorrin 3B <=> S-Adenosyl-L-homocysteine + Precorrin 4 (R05180, EC 2.1.1.131). Catalysed by cobalt-precorrin 5A hydrolase / cobalt-factor III methyltransferase / precorrin-3B C17-methyltransferase: cobJ.
Step 5: Precorrin 4 => Precorrin 5. S-Adenosyl-L-methionine + Precorrin 4 <=> S-Adenosyl-L-homocysteine + Precorrin 5 (R05181, EC 2.1.1.133). Catalysed by precorrin-4/cobalt-precorrin-4 C11-methyltransferase: cobM.
Step 6: Precorrin 5 => Precorrin 6X. Precorrin 6X + Acetate + S-Adenosyl-L-homocysteine <=> Precorrin 5 + S-Adenosyl-L-methionine + H2O (R05219, EC 2.1.1.152). Catalysed by precorrin-6A synthase: cobF (EJC51_39850).
Step 7: Precorrin 6X => Precorrin 6Y. Precorrin 6Y + NADP+ <=> Precorrin 6X + NADPH + H+ (R05150, EC 1.3.1.54). Catalysed by precorrin-6A/cobalt-precorrin-6A reductase: EJC51_39835.
Step 8: Precorrin 6Y => Precorrin 8X. 2 S-Adenosyl-L-methionine + Precorrin 6Y <=> 2 S-Adenosyl-L-homocysteine + Precorrin 8X + CO2 (R05149, EC 2.1.1.132). Catalysed by precorrin-6B C5,15-methyltransferase / cobalt-precorrin-6B C5,C15-methyltransferase: cbiE.
Step 9: Precorrin 8X <=> Hydrogenobyrinate (R05177, EC 5.4.99.61). Catalysed by precorrin-8X/cobalt-precorrin-8 methylmutase: EJC51_12415.
Step 10: Hydrogenobyrinate => Hydrogenobyrinate a,c diamide. Hydrogenobyrinate + 2 L-Glutamine + 2 ATP + 2 H2O <=> Hydrogenobyrinate a,c diamide + 2 Orthophosphate + 2 L-Glutamate + 2 ADP (R05224, EC 6.3.5.9). Catalysed by cobyrinic acid a,c-diamide synthase: EJC51_12385.
